1962403.0 (lanl/friendlyNets): superpathway of chorismate metabolism
Organism: Novosphingobium sp. PC22D
7 reactions and 3 genes.
The model file names no subsystems; reactions are grouped by the subsystem or pathway that their identifiers have in BiGG, VMH, KEGG or MetaCyc, so a group may be only a fragment of its pathway.

reaction | equation | compartment | EC | gene rule | PMID
rxn08353_c0: 5-demethylubiquinone-8 methyltransferase | 2-Octaprenyl-3-methyl-5-hydroxy-6-methoxy-1,4-benzoquinol + S-Adenosyl-L-methionine <-> S-Adenosyl-homocysteine + H+ + Ubiquinol-8 | cytosol | 2.1.1.64 | WP_098104224.1 | -
rxn09039_c0: 2-Octaprenyl-6-methoxy-benzoquinol methylase | 2-Octaprenyl-6-methoxy-1,4-benzoquinol + S-Adenosyl-L-methionine <-> 2-Octaprenyl3-methyl-6-methoxy- 1,4-benzoquinol + S-Adenosyl-homocysteine + H+ | cytosol | 2.1.1.201 | WP_098104191.1 | -
rxn20472_c0: 2-octaprenyl-3-methyl-6-methoxy-1,4-benzoquinol hydroxylase | O2 + 2-Octaprenyl3-methyl-6-methoxy- 1,4-benzoquinol + A(H2) -> H2O + 2-Octaprenyl-3-methyl-5-hydroxy-6-methoxy-1,4-benzoquinone + an oxidized electron carrier | cytosol | 1.14.-.-, 1.14.99.60 | - | -
rxn40674_c0: 5-demethylubiquinone-8 methyltransferase | S-Adenosyl-L-methionine + 2-Octaprenyl-3-methyl-5-hydroxy-6-methoxy-1,4-benzoquinone -> S-Adenosyl-homocysteine + H+ + Ubiquinol-8 | cytosol | 2.1.1.64 | - | -
rxn00299_c0: GTP 7,8-8,9-dihydrolase | H2O + GTP -> Formate + H+ + 7,8-Dihydroneopterin 3'-triphosphate | cytosol | 3.5.4.16 | WP_098107702.1 | -
rxn08333_c0: 1,4-dihydroxy-2-naphthoate octaprenyltransferase | 1-4-Dihydroxy-2-naphthoate + Farnesylfarnesylgeraniol -> CO2 + PPi + 2-Demethylmenaquinol 8 | cytosol | 2.5.1.74 | - | -
rxn17394_c0: 2-OCTAPRENYL-6-METHOXYPHENOL-HYDROX-RXN | NADPH + O2 + H+ + 2-Octaprenyl-6-methoxyphenol -> H2O + NADP + 2-Octaprenyl-6-methoxy-1,4-benzoquinol | cytosol | 1.14.13.- | - | -

Genes: WP_098104224.1, WP_098107702.1, WP_098104191.1